1_BLASTP (AuReMe/MeneVal): Glyoxylate and dicarboxylate metabolism
Organism: an organism or community that the file does not name
5 reactions and 7 genes.
The model file names no subsystems; reactions are grouped by the subsystem or pathway that their identifiers have in BiGG, VMH, KEGG or MetaCyc, so a group may be only a fragment of its pathway.

reaction | equation | compartment | EC | gene rule | PMID
GLYOXYLATE-REDUCTASE-NADP+-RXN: Glycolate:NADP+ oxidoreductase | H+ + NADPH + glyoxylate → NADP+ + glycolate | cytosol | - | (c1295) or (c4372) | -
LTARTDEHYDRA-RXN: L(+)-tartrate dehydratase | L-tartrate → oxaloacetate + H2O | cytosol | - | (c3812) or (c3813) | -
RXN-8643: meso-Tartaric acid:NAD+ oxidoreductase | NAD+ + meso-tartrate ⇌ 2-hydroxy-3-oxosuccinate + H+ + NADH | cytosol | - | c2207 | -
TARTRATE-DEHYDROGENASE-RXN: tartrate dehydrogenase | NAD+ + L-tartrate ⇌ NADH + H+ + 2-hydroxy-3-oxosuccinate | cytosol | - | c2207 | -
RXN0-305: Hydroxypyruvate isomerase | hydroxypyruvate ⇌ tartronate semialdehyde | cytosol | - | (c3300) or (c0623) | -